One subsystem of bin95.mdl (vicru93/Community-scale-metabolic-modelling-in-AD), a genome-scale metabolic model of an organism or community that the file does not name: 3 reactions.
The model file names no subsystems; reactions are grouped by the subsystem or pathway that their identifiers have in BiGG, VMH, KEGG or MetaCyc, so a group may be only a fragment of its pathway.

reaction | equation | compartment | EC | gene rule | PMID
citrate hydroxymutase | Citrate → Isocitrate | cytosol | 4.2.1.3 | - | -
fumarate reductase | Menaquinol 8 + Fumarate → Succinate + Menaquinone 8 | cytosol | 1.3.99.1 | - | -
fumarate reductase | Fumarate + 2-Demethylmenaquinol 8 → Succinate + 2-Demethylmenaquinone 8 | cytosol | 1.3.99.1 | - | -

Subsystem: Citric Acid Cycle